SRR22360817_bin.7 (ParkinsonLab/Chicken_microbiome): Reactions with no subsystem (part 1 of 2)
Organism: an organism or community that the file does not name
404 reactions and 17 genes.

1. nonpolar-amino-acid-transporting ATPase (rxn05161_c0), EC 3.6.3.22
   H2O [cytosol] + ATP [cytosol] + L-Leucine [extracellular space] → H+ [cytosol] + ADP [cytosol] + Phosphate [cytosol] + L-Leucine [cytosol]
   Genes: k141_108756_1162_410

2. Bacterial Gram-positive biomass reaction (bio1)
   36.5026 H2O + 0.00516549 NAD + 41.3099 ATP + 0.00516549 FAD + 0.00516549 NADP + 0.00516549 CoA + 0.302882 L-Glutamate + 0.302882 L-Glutamine + 0.31049 L-Alanine + 0.475007 Glycine + 0.0652348 GTP + 0.375631 L-Lysine + 0.00729432 Sulfate + 0.0434226 UTP + 0.0401911 CTP + 0.0632392 L-Tryptophan + 0.204458 L-Phenylalanine + 0.128856 L-Tyrosine + 0.0950965 L-Histidine + 0.186865 L-Proline + 0.21682 L-Threonine + 0.02779 dGTP + 0.0142772 TTP + 0.00516549 10-Formyltetrahydrofolate + 0.00516549 Tetrahydrofolate + 0.00189231 Bactoprenyl diphosphate + 0.00516549 Heme + 0.403209 L-Leucine + 0.00729432 Co2+ + 0.357087 L-Valine + 0.313819 L-Isoleucine + 0.00729432 fe3 + 0.131709 L-Methionine + 0.00516549 ACP + 0.172125 L-Asparagine + 0.00729432 Fe2+ + 0.00729432 K+ + 0.00516549 GSH + 0.0660921 L-Cysteine + 0.00516549 S-Adenosyl-L-methionine + 0.172125 L-Aspartate + 0.00729432 Cl- + 0.00729432 Cu2+ + 0.25153 L-Serine + 0.0142772 dATP + 0.02779 dCTP + 0.224428 L-Arginine + 0.00729432 Ca2+ + 0.00729432 Zn2+ + 0.00729432 Mg + 0.00729432 Mn2+ + 0.00516549 TPP + 0.00516549 Putrescine + 0.00516549 Spermidine + 0.00516549 5-Methyltetrahydrofolate + 0.00516549 Pyridoxal phosphate + 0.00516549 Riboflavin + 0.00516549 Calomide + 0.00516549 Siroheme + 0.00868944 Phosphatidylglycerol dioctadecanoyl + 0.00868944 Stearoylcardiolipin (B. subtilis) + 0.00868944 Diisoheptadecanoylphosphatidylglycerol + 0.00868944 Isoheptadecanoylcardiolipin (B. subtilis) + 0.00868944 Dianteisoheptadecanoylphosphatidylglycerol + 0.00868944 Anteisoheptadecanoylcardiolipin (B. subtilis) + 0.00868944 phosphatidylethanolamine dioctadecanoyl + 0.00868944 Dianteisoheptadecanoylphosphatidylethanolamine + 0.00868944 Diisoheptadecanoylphosphatidylethanolamine + 0.00189231 tcam + 0.00189231 Peptidoglycan polymer (n subunits) + 0.00189231 glycerol teichoic acid (n=45), linked, unsubstituted + 0.00189231 glycerol teichoic acid (n=45), linked, D-ala substituted + 0.00189231 glycerol teichoic acid (n=45), linked, glucose substituted + 0.00189231 Stearoyllipoteichoic acid (n=24), linked, unsubstituted + 0.00189231 Isoheptadecanoyllipoteichoic acid (n=24), linked, unsubstituted + 0.00189231 Anteisoheptadecanoyllipoteichoic acid (n=24), linked, unsubstituted + 0.00189231 Stearoyllipoteichoic acid (n=24), linked, glucose substituted + 0.00189231 Isoheptadecanoyllipoteichoic acid (n=24), linked, glucose substituted + 0.00189231 Anteisoheptadecanoyllipoteichoic acid (n=24), linked, glucose substituted + 0.00189231 Stearoyllipoteichoic acid (n=24), linked, N-acetyl-D-glucosamine + 0.00189231 Isoheptadecanoyllipoteichoic acid (n=24), linked, N-acetyl-D-glucosamine + 0.00189231 Anteisoheptadecanoyllipoteichoic acid (n=24), linked, N-acetyl-D-glucosamine + 0.00189231 Stearoyllipoteichoic acid (n=24), linked, D-alanine substituted + 0.00189231 Isoheptadecanoyllipoteichoic acid (n=24), linked, D-alanine substituted + 0.00189231 Anteisoheptadecanoyllipoteichoic acid (n=24), linked, D-alanine substituted → 41.257 H+ + 0.285898 PPi + 41.257 ADP + 41.2497 Phosphate + 0.00516549 Dimethylbenzimidazole + 0.00516549 apo-ACP + 0.00516549 Cobinamide + 0.00756924 Peptidoglycan polymer (n-1 subunits) + Biomass  (cytosol)

3. ATP:cobinamide Cobeta-adenosyltransferase (rxn05029_c0), EC 2.5.1.17
   ATP + Cobinamide ⇌ Adenosyl cobinamide + Triphosphate  (cytosol)

4. adenylate kinase (Inorganic triphosphate) (rxn10052_c0)
   H+ + AMP + Triphosphate ⇌ PPi + ADP  (cytosol)

5. rxn04413 (rxn04413_c0), EC 2.7.1.156
   GTP + Adenosyl cobinamide → H+ + GDP + Adenosyl cobinamide phosphate  (cytosol)

6. Adenosyl cobinamide phosphate guanyltransferase (rxn03537_c0), EC 2.7.7.62
   GTP + Adenosyl cobinamide phosphate ⇌ PPi + Adenosylcobinamide-GDP  (cytosol)

7. Adenosylcobalamin 5'-phosphate synthase (rxn03538_c0), EC 2.7.8.26
   alpha-Ribazole + Adenosylcobinamide-GDP ⇌ H+ + GMP + Calomide  (cytosol)

8. ATP:GMP phosphotransferase (rxn00239_c0), EC 2.7.4.8
   H+ + ATP + GMP ⇌ ADP + GDP  (cytosol)

9. Guanosine 5'-monophosphate phosphohydrolase (rxn00913_c0), EC 3.1.3.5
   H2O + GMP → Phosphate + Guanosine  (cytosol)

10. Guanosine ion-coupled transport (rxn05204_c0)
   H+ [extracellular space] + Guanosine [extracellular space] ⇌ H+ [cytosol] + Guanosine [cytosol]
   Genes: k141_131616_863_2569

11. transport of guanosine [extraorganism-cytosol](secondary symport) (rxn12427_c0)
   H+ [extracellular space] + Guanosine [periplasm] ⇌ H+ [cytosol] + Guanosine [cytosol]
   Genes: k141_131616_863_2569

12. guanosine:phosphate alpha-D-ribosyltransferase (rxn01548_c0), EC 2.4.2.1
   Phosphate + Guanosine ⇌ Guanine + Ribose 1-phosphate  (cytosol)

13. CoA:apo-[acyl-carrier-protein] pantetheinephosphotransferase (rxn06023_c0), EC 2.7.8.7
   CoA + apo-ACP ⇌ H+ + Adenosine 3-5-bisphosphate + ACP  (cytosol)

14. Adenosine 3',5'-bisphosphate 3'-phosphohydrolase (rxn00137_c0), EC 3.1.3.7
   H2O + Adenosine 3-5-bisphosphate → AMP + Phosphate  (cytosol)

15. Teichoic acid (unsubstituted) export (rxn10194_c0), EC 7.5.2.4, 3.6.3.40
   Peptidoglycan polymer (n-1 subunits) + Prenol-45n teichoic acid ⇌ H+ + Undecaprenylphosphate + glycerol teichoic acid (n=45), linked, unsubstituted  (cytosol)

16. UDP-N-acetylmuramoyl-L-alanyl-gamma-D-glutamyl-meso-2,6-diaminopimeloyl-D-alanyl-D-alanine:undecaprenyl-phosphate phospho-N-acetylmuramoyl-pentapeptide-transferase (rxn03904_c0), EC 2.7.8.13
   Undecaprenylphosphate + UDP-N-acetylmuramoyl-L-alanyl-D-glutamyl-6-carboxy-L-lysyl-D-alanyl- D-alanine ⇌ UMP + Undecaprenyl-diphospho-N-acetylmuramoyl-L-alanyl-D-glutamyl-meso-2-6-diaminopimeloyl-D-alanyl-D-alanine  (cytosol)

17. UDP-N-acetyl-D-glucosamine:undecaprenyl-phosphate N-acetyl-D-glucosamine phosphotransferase (rxn08040_c0), EC 2.7.8.33
   UDP-N-acetylglucosamine + Undecaprenylphosphate ⇌ UMP + Undecaprenyl diphospho N-acetyl-glucosamine  (cytosol)

18. TECA4S (rxn10197_c0)
   H2O + 30 UDP-glucose + 30 UDP-N-acetyl-D-galactosamine ⇌ 30 H+ + 30 UMP + 30 UDP + tcam  (cytosol)

19. Uridine 5'-monophosphate phosphohydrolase (rxn00708_c0), EC 3.1.3.5
   H2O + UMP → Phosphate + Uridine  (cytosol)

20. UDP-N-acetyl-D-mannosamine:N-acetyl-beta-D-glucosaminyldiphosphoundecaprenol beta-1,4-N-acetylmannosaminyltransferase (rxn03852_c0), EC 2.4.1.187
   UDP-N-acetyl-D-mannosamine + Undecaprenyl diphospho N-acetyl-glucosamine ⇌ UDP + N-Acetyl-beta-D-mannosaminyl-1,4-N-acetyl-D- glucosaminyldiphosphoundecaprenol  (cytosol)

21. CDP-glycerol:poly(glycerophosphate) glycerophosphotransferase (rxn10192_c0), EC 2.7.8.12
   45 CDPglycerol + N-Acetyl-beta-D-mannosaminyl-1,4-N-acetyl-D- glucosaminyldiphosphoundecaprenol ⇌ 45 H+ + 45 CMP + Prenol-45n teichoic acid  (cytosol)

22. D-alanine-poly(phosphoribitol) ligase (rxn10191_c0), EC 6.1.1.13
   45 ATP + 45 D-Alanine + Prenol-45n teichoic acid → 90 H+ + 45 AMP + 45 PPi + Prenol-45n teichoic acid-alanine substituted  (cytosol)

23. Teichoic acid (D-alanine substituted) export (rxn10196_c0), EC 7.5.2.4, 3.6.3.40
   Peptidoglycan polymer (n-1 subunits) + Prenol-45n teichoic acid-alanine substituted ⇌ H+ + Undecaprenylphosphate + glycerol teichoic acid (n=45), linked, D-ala substituted  (cytosol)

24. Teichoic acid (glucose substituted) export (rxn10195_c0), EC 7.5.2.4, 3.6.3.40
   Peptidoglycan polymer (n-1 subunits) + Prenol-45n teichoic acid-glucose substituted ⇌ H+ + Undecaprenylphosphate + glycerol teichoic acid (n=45), linked, glucose substituted  (cytosol)

25. Poly(glycerol-phosphate) alpha-glucosyltransferase (rxn10193_c0), EC 2.4.1.52
   45 UDP-glucose + Prenol-45n teichoic acid ⇌ 45 UDP + Prenol-45n teichoic acid-glucose substituted  (cytosol)

26. Peptidoglycan subunit synthesis (rxn10199_c0)
   Undecaprenyl-diphospho-N-acetylmuramoyl--N-acetylglucosamine-L-ala-D-glu-meso-2-6-diaminopimeloyl-D-ala-D-ala + Peptidoglycan polymer (n-1 subunits) ⇌ Bactoprenyl diphosphate + Peptidoglycan polymer (n subunits)  (cytosol)

27. L-Leucine:2-oxoglutarate aminotransferase (rxn00806_c0), EC 2.6.1.6, 2.6.1.42
   2-Oxoglutarate + L-Leucine ⇌ L-Glutamate + 4MOP  (cytosol)

28. ATP:L-glutamate 1-phosphotransferase (rxn00181_c0), EC 2.7.2.13
   H+ + ATP + L-Glutamate ⇌ ADP + L-Glutamyl 1-phosphate  (cytosol)

29. (S)-4-Amino-5-oxopentanoate:NADP+ 5-oxidoreductase (rxn02990_c0), EC 1.2.1.41
   NADPH + L-Glutamyl 1-phosphate → NADP + Phosphate + L-Glutamate1-semialdehyde  (cytosol)

30. (S)-4-Amino-5-oxopentanoate 4,5-aminomutase (rxn01629_c0), EC 5.4.3.8
   5-Aminolevulinate ⇌ L-Glutamate1-semialdehyde  (cytosol)

31. L-Ornithine:2-oxo-acid aminotransferase (rxn00467_c0), EC 2.6.1.13
   2-Oxoglutarate + Ornithine ⇌ L-Glutamate + L-Glutamate5-semialdehyde  (cytosol)

32. L-Glutamate:L-cysteine gamma-ligase (ADP-forming) (rxn00646_c0), EC 6.3.2.2
   ATP + L-Glutamate + L-Cysteine → H+ + ADP + Phosphate + gamma-Glutamylcysteine  (cytosol)

33. gamma-L-Glutamyl-L-cysteine:glycine ligase (ADP-forming) (rxn00351_c0), EC 6.3.2.3
   ATP + Glycine + gamma-Glutamylcysteine → H+ + ADP + Phosphate + GSH  (cytosol)

34. L-Valine:2-oxoglutarate aminotransferase (rxn00903_c0), EC 2.6.1.6, 2.6.1.42
   2-Oxoglutarate + L-Valine ⇌ L-Glutamate + 3-Methyl-2-oxobutanoate  (cytosol)

35. L-Isoleucine:2-oxoglutarate aminotransferase (rxn01575_c0), EC 2.6.1.6, 2.6.1.42
   2-Oxoglutarate + L-Isoleucine ⇌ L-Glutamate + 3MOP  (cytosol)

36. 7,8-dihydropteroate:L-glutamate ligase (ADP-forming) (rxn01603_c0), EC 6.3.2.12
   ATP + L-Glutamate + Dihydropteroate → H+ + ADP + Phosphate + Dihydrofolate  (cytosol)

37. 5,6,7,8-Tetrahydrofolate:NAD+ oxidoreductase (rxn00684_c0), EC 1.5.1.3, 1.5.1.4
   NAD + Tetrahydrofolate ⇌ H+ + NADH + Dihydrofolate  (cytosol)

38. GLUt2 (rxn05297_c0)
   H+ [extracellular space] + L-Glutamate [extracellular space] ⇌ H+ [cytosol] + L-Glutamate [cytosol]

39. L-Aspartate:2-oxoglutarate aminotransferase (rxn00260_c0), EC 2.6.1.1
   2-Oxoglutarate + L-Aspartate ⇌ Oxaloacetate + L-Glutamate  (cytosol)

40. ATP:oxaloacetate carboxy-lyase (transphosphorylating;phosphoenolpyruvate-forming) (rxn00247_c0), EC 4.1.1.49
   ATP + Oxaloacetate ⇌ CO2 + ADP + Phosphoenolpyruvate  (cytosol)

41. trehalose transport via PEP:Pyr PTS (rxn02005_c0)
   Phosphoenolpyruvate [cytosol] + TRHL [extracellular space] → Pyruvate [cytosol] + Trehalose 6-phosphate [cytosol]
   Genes: k141_8305_250_2070

42. Acetyl-CoA:formate C-acetyltransferase (rxn00157_c0), EC 2.3.1.54
   Pyruvate + CoA → Acetyl-CoA + Formate  (cytosol)

43. pyruvate ferredoxin oxidoreductase (rxn05938_c0), EC 1.2.7.1, 1.2.7.2
   H+ + CO2 + Acetyl-CoA + 2 Reducedferredoxin ⇌ Pyruvate + CoA + 2 Oxidizedferredoxin  (cytosol)

44. L-Alanine:3-oxopropanoate aminotransferase (rxn00656_c0), EC 2.6.1.18
   L-Alanine + 3-Oxopropanoate ⇌ Pyruvate + beta-Alanine  (cytosol)

45. 1-Deoxy-D-xylulose-5-phosphate pyruvate-lyase (carboxylating) (rxn03909_c0), EC 2.2.1.7
   H+ + Pyruvate + Glyceraldehyde3-phosphate → CO2 + 1-deoxy-D-xylulose5-phosphate  (cytosol)

46. pyruvate reversible transport via proton symport (rxn05469_c0)
   H+ [extracellular space] + Pyruvate [extracellular space] ⇌ H+ [cytosol] + Pyruvate [cytosol]

47. carbon-monoxide,water:ferredoxin oxidoreductase (rxn07189_c0), EC 1.2.7.4
   H2O + 2 Oxidizedferredoxin + CO ⇌ 3 H+ + CO2 + 2 Reducedferredoxin  (cytosol)

48. methylene tetrahydrofolate reductase (bifurcating) (rxn90071_c0)
   2 NAD + 2 Reducedferredoxin + 5-Methyltetrahydrofolate ⇌ 2 NADH + 5-10-Methylenetetrahydrofolate + 2 Oxidizedferredoxin  (cytosol)

49. 5,10-Methylenetetrahydrofolate:glycine hydroxymethyltransferase (rxn00692_c0), EC 2.1.2.1
   H2O + Glycine + 5-10-Methylenetetrahydrofolate ⇌ Tetrahydrofolate + L-Serine  (cytosol)

50. Phosphatidylserine syntase (n-C18:0) (rxn09210_c0), EC 2.7.8.8
   L-Serine + CDP-1,2-dioctadecanoylglycerol → 2 H+ + CMP + phosphatidylserine dioctadecanoyl  (cytosol)

51. Phosphatidylserine decarboxylase (n-C18:0) (rxn09202_c0), EC 4.1.1.65
   2 H+ + phosphatidylserine dioctadecanoyl → CO2 + phosphatidylethanolamine dioctadecanoyl  (cytosol)

52. isoheptadecanoyl-CDPdiacylglycerol-serine O-phosphatidyltransferase (rxn10226_c0), EC 2.7.8.8
   L-Serine + CDP-1,2-diisoheptadecanoylglycerol → 2 H+ + CMP + Diisoheptadecanoylphosphatidylserine  (cytosol)

53. isoheptadecanoyl-phosphatidylserine decarboxylase (rxn10232_c0), EC 4.1.1.65
   2 H+ + Diisoheptadecanoylphosphatidylserine ⇌ CO2 + Diisoheptadecanoylphosphatidylethanolamine  (cytosol)

54. anteisoheptadecanoyl-CDPdiacylglycerol-serine O-phosphatidyltransferase (rxn10227_c0), EC 2.7.8.8
   L-Serine + CDP-1,2-dianteisoheptadecanoylglycerol → 2 H+ + CMP + Dianteisoheptadecanoylphosphatidylserine  (cytosol)

55. anteisoheptadecanoyl-phosphatidylserine decarboxylase (rxn10233_c0), EC 4.1.1.65
   2 H+ + Dianteisoheptadecanoylphosphatidylserine ⇌ CO2 + Dianteisoheptadecanoylphosphatidylethanolamine  (cytosol)

56. 5-Methyltetrahydrofolate:Corrinoid Co-methyltransferase (rxn06149_c0), EC 2.1.1.-, 2.1.1.258, 2.3.1.169
   H+ + 5-Methyltetrahydrofolate + Corrinoid ⇌ Tetrahydrofolate + Methylcorrinoid  (cytosol)

57. acetyl-CoA:corrinoid protein O-acetyltransferase (rxn12080_c0), EC 2.3.1.169
   2 H+ + Acetyl-CoA + Corrinoid ⇌ CoA + CO + Methylcorrinoid  (cytosol)

58. CO transporter via diffusion (rxn10480_c0)
   H+ [extracellular space] + CO [cytosol] ⇌ H+ [cytosol] + CO [extracellular space]

59. Ferredoxin:NADP+ oxidoreductase (rxn05937_c0), EC 1.18.1.2, 1.6.7.1
   H+ + NADP + 2 Reducedferredoxin → NADPH + 2 Oxidizedferredoxin  (cytosol)

60. glycinamide ribonucleotide transformylase (rxn04783_c0), EC 2.1.2.-
   ATP + GAR + Formate → H+ + ADP + Phosphate + N-Formyl-GAR  (cytosol)

61. 5'-Phosphoribosylformylglycinamide:L-glutamine amido-ligase (ADP-forming) (rxn03084_c0), EC 6.3.5.3
   H2O + ATP + L-Glutamine + N-Formyl-GAR → H+ + ADP + Phosphate + L-Glutamate + 5'-Phosphoribosylformylglycinamidine  (cytosol)

62. 2-(Formamido)-N1-(5-phosphoribosyl)acetamidine cyclo-ligase (ADP-forming) (rxn02937_c0), EC 6.3.3.1
   ATP + 5'-Phosphoribosylformylglycinamidine → H+ + ADP + Phosphate + AIR  (cytosol)

63. phosphoribosylaminoimidazole carboxylase (ATP-dependent) (rxn10053_c0)
   H2O + ATP + CO2 + AIR → 2 H+ + ADP + Phosphate + 5'-Phosphoribosyl-4-carboxy-5-aminoimidazole  (cytosol)

64. 1-(5-Phosphoribosyl)-5-amino-4-carboxyimidazole:L-aspartate ligase (ADP-forming) (rxn03147_c0), EC 6.3.2.6
   ATP + 5'-Phosphoribosyl-4-carboxy-5-aminoimidazole + L-Aspartate → H+ + ADP + Phosphate + SAICAR  (cytosol)

65. 1-(5'-Phosphoribosyl)-5-amino-4-(N-succinocarboxamide)-imidazole AMP-lyase (rxn03136_c0), EC 4.3.2.2
   SAICAR ⇌ H+ + AICAR + Fumarate  (cytosol)

66. N6-(1,2-dicarboxyethyl)AMP AMP-lyase (fumarate-forming) (rxn00800_c0), EC 4.3.2.2
   Adenylosuccinate ⇌ AMP + Fumarate  (cytosol)

67. Transport of dicarboxylates, extracellular (rxn05561_c0), EC 2.A.56.-.-
   2 H+ [extracellular space] + Fumarate [extracellular space] ⇌ 2 H+ [cytosol] + Fumarate [cytosol]

68. protoporphyrinogen oxidase (anaerobic) (rxn09180_c0), EC 1.3.3.4
   3 Fumarate + ProtoporphyrinogenIX → Protoporphyrin + 3 Succinate  (cytosol)

69. Transport of succinate, extracellular (rxn05654_c0), EC 2.A.56.-.-
   2 H+ [extracellular space] + Succinate [extracellular space] ⇌ 2 H+ [cytosol] + Succinate [cytosol]

70. fumarate reductase, cytosolic/mitochondrial (rxn09753_c0)
   Fumarate + FADH2 ⇌ H+ + FAD + Succinate  (cytosol)

71. protoheme ferro-lyase (protoporphyrin-forming) (rxn00224_c0), EC 4.99.1.1
   Fe2+ + Protoporphyrin ⇌ 2 H+ + Heme  (cytosol)

72. heme-transporting ATPase (rxn09115_c0), EC 3.6.3.41
   H2O [cytosol] + ATP [cytosol] + Heme [cytosol] → H+ [cytosol] + ADP [cytosol] + Phosphate [cytosol] + Heme [extracellular space]
   Genes: k141_43605_2014_527

73. Heme transport via ABC system (rxn05148_c0)
   H2O [cytosol] + ATP [cytosol] + Heme [extracellular space] → H+ [cytosol] + ADP [cytosol] + Phosphate [cytosol] + Heme [cytosol]
   Genes: k141_43605_2014_527

74. Fumarate dependent DHORD (rxn13251_c0), EC 1.3.98.1, 1.3.3.1
   Fumarate + S-Dihydroorotate → Orotate + Succinate  (cytosol)

75. Orotidine-5'-phosphate:diphosphate phospho-alpha-D-ribosyl-transferase (rxn01362_c0), EC 2.4.2.10
   PRPP + Orotate → H+ + PPi + Orotidylic acid  (cytosol)

76. orotidine-5'-phosphate carboxy-lyase (UMP-forming) (rxn00710_c0), EC 4.1.1.23
   H+ + Orotidylic acid → CO2 + UMP  (cytosol)

77. 5-formaminoimidazole-4-carboxamide-1-beta-D-ribofuranosyl 5'-monophosphate synthetase (rxn04784_c0), EC 6.3.4.-, 6.3.4.23
   ATP + AICAR + Formate → ADP + Phosphate + FAICAR  (cytosol)

78. IMP 1,2-hydrolase (decyclizing) (rxn00832_c0), EC 2.1.2.3, 3.5.4.10
   H2O + IMP ⇌ FAICAR  (cytosol)

79. formate transport in via proton symport (rxn05559_c0)
   H+ [extracellular space] + Formate [extracellular space] ⇌ H+ [cytosol] + Formate [cytosol]

80. cellobiose transport via PEP:Pyr PTS (rxn05518_c0)
   Phosphoenolpyruvate [cytosol] + CELB [extracellular space] → Pyruvate [cytosol] + cellobiose 6-phoshate [cytosol]
   Genes: k141_8305_250_2070

81. 6-phospho-beta-D-glucosyl-(1->4)-D-glucose 6-phosphoglucohydrolase (rxn00608_c0), EC 3.2.1.86
   H2O + cellobiose 6-phoshate → D-Glucose + D-glucose-6-phosphate  (cytosol)

82. D-Glucose-1-phosphate:riboflavin 5'-phosphotransferase (rxn00393_c0), EC 2.7.1.42
   Glucose-1-phosphate + Riboflavin ⇌ D-Glucose + FMN  (cytosol)

83. ATP:FMN adenylyltransferase (rxn00122_c0), EC 2.7.7.2
   ATP + FMN ⇌ PPi + FAD  (cytosol)

84. alpha-D-Glucose 1-phosphate 1,6-phosphomutase (rxn00704_c0), EC 5.4.2.2, 2.7.5.1
   Glucose-1-phosphate ⇌ D-glucose-6-phosphate  (cytosol)

85. D-fructose transport via PEP:Pyr PTS (rxn05560_c0)
   Phosphoenolpyruvate [cytosol] + D-Fructose [extracellular space] → Pyruvate [cytosol] + D-fructose-1-phosphate [cytosol]
   Genes: k141_131616_944_2581 or k141_8305_250_2070

86. D-glucosamine transport via PEP:Pyr PTS (rxn05569_c0)
   Phosphoenolpyruvate [cytosol] + GLUM [extracellular space] → Pyruvate [cytosol] + D-Glucosamine phosphate [cytosol]
   Genes: k141_8305_250_2070

87. D-mannose transport via PEP:Pyr PTS (rxn05610_c0)
   Phosphoenolpyruvate [cytosol] + D-Mannose [extracellular space] → Pyruvate [cytosol] + D-mannose-6-phosphate [cytosol]
   Genes: k141_8305_250_2070

88. salicin transport via PEP:Pyr PTS (rxn05647_c0)
   Phosphoenolpyruvate [cytosol] + Salicin [extracellular space] → Pyruvate [cytosol] + Salicin-6P [cytosol]
   Genes: k141_8305_253_2112

89. sucrose transport via PEP:Pyr PTS (rxn05655_c0)
   Phosphoenolpyruvate [cytosol] + Sucrose [extracellular space] → Pyruvate [cytosol] + 6-Phosphosucrose [cytosol]
   Genes: k141_8305_250_2070

90. UDP-glucose:D-fructose-6-phosphate 2-alpha-D-glucosyltransferase (rxn15062_c0), EC 2.4.1.14
   UDP-glucose + 6-O-phosphonato-beta-D-fructofuranose ⇌ UDP + 6-Phosphosucrose  (cytosol)

91. Fructose transport via PEP:Pyr PTS (f6p generating) (periplasm) (rxn08535_c0)
   Phosphoenolpyruvate [cytosol] + D-Fructose [extracellular space] → Pyruvate [cytosol] + D-fructose-6-phosphate [cytosol]
   Genes: k141_131616_944_2581 or k141_8305_250_2070

92. sedoheptulose-7-phosphate:D-glyceraldehyde-3-phosphate glyceronetransferase (rxn01333_c0), EC 2.2.1.2
   Glyceraldehyde3-phosphate + Sedoheptulose7-phosphate ⇌ D-fructose-6-phosphate + D-Erythrose4-phosphate  (cytosol)

93. Glucosamine-6-phosphate deaminase (rxn13141_c0)
   H2O + D-Glucosamine1-phosphate ⇌ NH3 + D-fructose-6-phosphate  (cytosol)

94. Phosphoenolpyruvate:D-erythrose-4-phosphate C-(1-carboxyvinyl)transferase (phosphate hydrolysing, 2-carboxy-2-oxoethyl-forming) (rxn01332_c0), EC 2.5.1.54, 4.1.2.15
   H2O + Phosphoenolpyruvate + D-Erythrose4-phosphate → Phosphate + DAHP  (cytosol)

95. CTP:pyruvate 2-O-phosphotransferase (rxn00411_c0), EC 2.7.1.40
   H+ + CDP + Phosphoenolpyruvate → Pyruvate + CTP  (cytosol)

96. CTP:sn-glycerol-3-phosphate cytidylyltransferase (rxn00621_c0), EC 2.7.7.39
   CTP + Glycerol-3-phosphate ⇌ PPi + CDPglycerol  (cytosol)

97. stearoyl-lipoteichoic acid synthesis (n=24), linked, unsubstituted (rxn10291_c0), EC 2.7.8.12
   24 CDPglycerol + Diglucosyl-1,2 distearoylglycerol ⇌ 24 H+ + 24 CMP + Stearoyllipoteichoic acid (n=24), linked, unsubstituted  (cytosol)

98. stearoyl-lipoteichoic acid synthesis (n=24), linked, glucose substituted (rxn10300_c0), EC 2.4.1.52
   24 UDP-glucose + Stearoyllipoteichoic acid (n=24), linked, unsubstituted ⇌ 24 UDP + Stearoyllipoteichoic acid (n=24), linked, glucose substituted  (cytosol)

99. stearoyl-lipoteichoic acid synthesis (n=24), linked, N-acetylglucosamine substituted (rxn10309_c0), EC 2.7.8.-
   24 UDP-N-acetylglucosamine + Stearoyllipoteichoic acid (n=24), linked, unsubstituted ⇌ 24 UDP + Stearoyllipoteichoic acid (n=24), linked, N-acetyl-D-glucosamine  (cytosol)

100. stearoyl-lipoteichoic acid synthesis (n=24), unlinked, D-alanine substituted (rxn10318_c0)
   24 ATP + 24 D-Alanine + Stearoyllipoteichoic acid (n=24), linked, unsubstituted → 48 H+ + 24 AMP + 24 PPi + Stearoyllipoteichoic acid (n=24), linked, D-alanine substituted  (cytosol)

101. isoheptadecanoyl-lipoteichoic acid synthesis (n=24), linked, unsubstituted (rxn10292_c0), EC 2.7.8.12
   24 CDPglycerol + Diglucosyl-1,2 diisoheptadecanoylglycerol ⇌ 24 H+ + 24 CMP + Isoheptadecanoyllipoteichoic acid (n=24), linked, unsubstituted  (cytosol)

102. isoheptadecanoyl-lipoteichoic acid synthesis (n=24), linked, glucose substituted (rxn10301_c0), EC 2.4.1.52
   24 UDP-glucose + Isoheptadecanoyllipoteichoic acid (n=24), linked, unsubstituted ⇌ 24 UDP + Isoheptadecanoyllipoteichoic acid (n=24), linked, glucose substituted  (cytosol)

103. isoheptadecanoyl-lipoteichoic acid synthesis (n=24), linked, N-acetylglucosamine substituted (rxn10310_c0), EC 2.7.8.-
   24 UDP-N-acetylglucosamine + Isoheptadecanoyllipoteichoic acid (n=24), linked, unsubstituted ⇌ 24 UDP + Isoheptadecanoyllipoteichoic acid (n=24), linked, N-acetyl-D-glucosamine  (cytosol)

104. isoheptadecanoyl-lipoteichoic acid synthesis (n=24), unlinked, D-alanine substituted (rxn10319_c0)
   24 ATP + 24 D-Alanine + Isoheptadecanoyllipoteichoic acid (n=24), linked, unsubstituted → 48 H+ + 24 AMP + 24 PPi + Isoheptadecanoyllipoteichoic acid (n=24), linked, D-alanine substituted  (cytosol)

105. anteisoheptadecanoyl-lipoteichoic acid synthesis (n=24), linked, unsubstituted (rxn10293_c0), EC 2.7.8.12
   24 CDPglycerol + Diglucosyl-1,2 dianteisoheptadecanoylglycerol ⇌ 24 H+ + 24 CMP + Anteisoheptadecanoyllipoteichoic acid (n=24), linked, unsubstituted  (cytosol)

106. anteisoheptadecanoyl-lipoteichoic acid synthesis (n=24), linked, glucose substituted (rxn10302_c0), EC 2.4.1.52
   24 UDP-glucose + Anteisoheptadecanoyllipoteichoic acid (n=24), linked, unsubstituted ⇌ 24 UDP + Anteisoheptadecanoyllipoteichoic acid (n=24), linked, glucose substituted  (cytosol)

107. anteisoheptadecanoyl-lipoteichoic acid synthesis (n=24), linked, N-acetylglucosamine substituted (rxn10311_c0), EC 2.7.8.-
   24 UDP-N-acetylglucosamine + Anteisoheptadecanoyllipoteichoic acid (n=24), linked, unsubstituted ⇌ 24 UDP + Anteisoheptadecanoyllipoteichoic acid (n=24), linked, N-acetyl-D-glucosamine  (cytosol)

108. anteisoheptadecanoyl-lipoteichoic acid synthesis (n=24), unlinked, D-alanine substituted (rxn10320_c0)
   24 ATP + 24 D-Alanine + Anteisoheptadecanoyllipoteichoic acid (n=24), linked, unsubstituted → 48 H+ + 24 AMP + 24 PPi + Anteisoheptadecanoyllipoteichoic acid (n=24), linked, D-alanine substituted  (cytosol)

109. 2'-Deoxyuridine 5'-triphosphate:oxydized-thioredoxin 2'-oxidoreductase (rxn05235_c0), EC 1.17.4.2
   CTP + trdrd → H2O + trdox + dCTP  (cytosol)

110. CDP-diacylglycerol synthetase (n-C18:0) (rxn08311_c0), EC 2.7.7.41
   CTP + 1,2-dioctadecanoyl-sn-glycerol 3-phosphate → H+ + PPi + CDP-1,2-dioctadecanoylglycerol  (cytosol)

111. Phosphatidylglycerol synthase (n-C18:0) (rxn09113_c0), EC 2.7.8.5
   Glycerol-3-phosphate + CDP-1,2-dioctadecanoylglycerol → CMP + Phosphatidylglycerophosphate dioctadecanoyl  (cytosol)

112. phosphatidylglycerol phosphate phosphatase (n-C18:0) (rxn09106_c0), EC 3.1.3.27
   H2O + Phosphatidylglycerophosphate dioctadecanoyl → H+ + Phosphate + Phosphatidylglycerol dioctadecanoyl  (cytosol)

113. stearoyl-cardiolipin synthase (rxn10336_c0)
   2 Phosphatidylglycerol dioctadecanoyl ⇌ Glycerol + Stearoylcardiolipin (B. subtilis)  (cytosol)

114. isoheptadecanoyl-cardiolipin synthase (rxn10337_c0)
   2 Diisoheptadecanoylphosphatidylglycerol ⇌ Glycerol + Isoheptadecanoylcardiolipin (B. subtilis)  (cytosol)

115. anteisoheptadecanoyl-cardiolipin synthase (rxn10338_c0)
   2 Dianteisoheptadecanoylphosphatidylglycerol ⇌ Glycerol + Anteisoheptadecanoylcardiolipin (B. subtilis)  (cytosol)

116. Glycerol hydro-lyase (rxn15107_c0), EC 4.2.1.30
   Glycerol → H2O + D-Lactaldehyde  (cytosol)

117. phosphopantothenate-cysteine ligase (rxn10003_c0)
   CTP + L-Cysteine + 4-phosphopantothenate → H+ + Phosphate + CDP + (R)-4'-Phosphopantothenoyl-L-cysteine  (cytosol)

118. N-[(R)-4'-Phosphopantothenoyl]-L-cysteine carboxy-lyase (rxn02341_c0), EC 4.1.1.36
   H+ + (R)-4'-Phosphopantothenoyl-L-cysteine → CO2 + Phosphopantetheine  (cytosol)

119. ATP:pantetheine-4'-phosphate adenylyltransferase (rxn02175_c0), EC 2.7.7.3
   ATP + Phosphopantetheine ⇌ PPi + Dephospho-CoA  (cytosol)

120. ATP:dephospho-CoA 3'-phosphotransferase (rxn00100_c0), EC 2.7.1.24
   ATP + Dephospho-CoA → H+ + ADP + CoA  (cytosol)

121. isoheptadecanoyl-phosphatidate cytidylyltransferase (rxn10220_c0), EC 2.7.7.41
   CTP + 1,2-diisoheptadecanoyl-sn-glycerol 3-phosphate ⇌ H+ + PPi + CDP-1,2-diisoheptadecanoylglycerol  (cytosol)

122. isoheptadecanoyl-CDPdiacylglycerol:sn-glycerol-3-phosphate 3-phosphatidyltransferase (rxn10259_c0), EC 2.7.8.5
   Glycerol-3-phosphate + CDP-1,2-diisoheptadecanoylglycerol ⇌ CMP + Diisoheptadecanoylphosphatidylglycerophosphate  (cytosol)

123. isoheptadecanoyl-Phosphatidylglycerophosphate phosphohydrolase (rxn10265_c0), EC 3.1.3.27
   H2O + Diisoheptadecanoylphosphatidylglycerophosphate → H+ + Phosphate + Diisoheptadecanoylphosphatidylglycerol  (cytosol)

124. anteisoheptadecanoyl-phosphatidate cytidylyltransferase (rxn10221_c0), EC 2.7.7.41
   CTP + 1,2-dianteisoheptadecanoyl-sn-glycerol 3-phosphate ⇌ H+ + PPi + CDP-1,2-dianteisoheptadecanoylglycerol  (cytosol)

125. anteisoheptadecanoyl-CDPdiacylglycerol:sn-glycerol-3-phosphate 3-phosphatidyltransferase (rxn10260_c0), EC 2.7.8.5
   Glycerol-3-phosphate + CDP-1,2-dianteisoheptadecanoylglycerol ⇌ CMP + Dianteisoheptadecanoylphosphatidylglycerophosphate  (cytosol)

126. anteisoheptadecanoyl-Phosphatidylglycerophosphate phosphohydrolase (rxn10266_c0), EC 3.1.3.27
   H2O + Dianteisoheptadecanoylphosphatidylglycerophosphate → H+ + Phosphate + Dianteisoheptadecanoylphosphatidylglycerol  (cytosol)

127. UTP:pyruvate 2-O-phosphotransferase (rxn00460_c0), EC 2.7.1.40
   H+ + UDP + Phosphoenolpyruvate → Pyruvate + UTP  (cytosol)

128. UTP:N-acetyl-alpha-D-glucosamine-1-phosphate uridylyltransferase (rxn00293_c0), EC 2.7.7.23
   UTP + N-Acetyl-D-glucosamine1-phosphate ⇌ PPi + UDP-N-acetylglucosamine  (cytosol)

129. UDP-N-acetyl-D-glucosamine 2-epimerase (rxn00297_c0), EC 5.1.3.14
   UDP-N-acetylglucosamine ⇌ UDP-N-acetyl-D-mannosamine  (cytosol)

130. Phosphoenolpyruvate:3-phosphoshikimate 5-O-(1-carboxyvinyl)-transferase (rxn02476_c0), EC 2.5.1.19
   Phosphoenolpyruvate + 3-phosphoshikimate ⇌ Phosphate + 5-O--1-Carboxyvinyl-3-phosphoshikimate  (cytosol)

131. 5-O-(1-Carboxyvinyl)-3-phosphoshikimate phosphate-lyase (chorismate-forming) (rxn01255_c0), EC 4.2.3.5
   5-O--1-Carboxyvinyl-3-phosphoshikimate → Phosphate + Chorismate  (cytosol)

132. para-aminobenzoate synthetase component II (rxn11258_c0)
   L-Glutamine + Chorismate → H+ + Pyruvate + L-Glutamate + ABEE  (cytosol)

133. Dihydropteroate synthase (rxn12955_c0)
   ABEE + 2-amino-6-(hydroxymethyl)-7,8-dihydropteridin-4-ol ⇌ H2O + Dihydropteroate  (cytosol)

134. N-Acetyl-D-glucosamine transport via PEP:Pyr PTS (rxn05485_c0)
   Phosphoenolpyruvate [cytosol] + N-Acetyl-D-glucosamine [extracellular space] → Pyruvate [cytosol] + N-Acetyl-D-glucosamine 6-phosphate [cytosol]

135. L-aspartate:NAD+ oxidoreductase (deaminating) (rxn04952_c0), EC 1.4.1.21
   H2O + NAD + L-Aspartate ⇌ H+ + NH3 + NADH + Oxaloacetate  (cytosol)

136. (S)-3-methyl-2-oxopentanoate:NAD+ 2-oxidoreductase (CoA-methylbutanoylating) (rxn02269_c0), EC 1.2.1.25
   NAD + CoA + 3MOP → CO2 + NADH + 2-Methylbutyryl-CoA  (cytosol)

137. b-ketoacyl synthetase (Anteiso-C17:0) (rxn05276_c0)
   17 H+ + 12 NADPH + 6 Malonyl-CoA + 2-Methylbutyryl-CoA → 5 H2O + 6 CO2 + 12 NADP + 7 CoA + fa12  (cytosol)

138. FACOAL170(anteiso) (rxn05251_c0), EC 6.2.1.2, 6.2.1.3
   ATP + CoA + fa12 → AMP + PPi + fa12coa  (cytosol)

139. anteisoheptadecanoyl-glycerol-3-phosphate O-acyltransferase (rxn10206_c0), EC 2.3.1.15
   Glycerol-3-phosphate + fa12coa → CoA + 1-anteisoheptadecanoyl-sn-glycerol 3-phosphate  (cytosol)

140. anteisoheptadecanoyl-1-acylglycerol-3-phosphate O-acyltransferase (rxn10215_c0), EC 2.3.1.51
   fa12coa + 1-anteisoheptadecanoyl-sn-glycerol 3-phosphate → H+ + CoA + 1,2-dianteisoheptadecanoyl-sn-glycerol 3-phosphate  (cytosol)

141. anteisoheptadecanoyl-phosphatidic acid phosphatase (rxn10239_c0), EC 3.1.3.4
   H2O + 1,2-dianteisoheptadecanoyl-sn-glycerol 3-phosphate → H+ + Phosphate + 1,2-Dianteisoheptadecanoyl-sn-glycerol  (cytosol)

142. anteisoheptadecanoyl-UDP-glucosyltransferase (monoglucosyl) (rxn10284_c0)
   UDP-glucose + 1,2-Dianteisoheptadecanoyl-sn-glycerol ⇌ UDP + Monoglucosyl-1,2 dianteisoheptadecanoylglycerol  (cytosol)

143. anteisoheptadecanoyl-UDP-glucosyltransferase (diglucosyl) (rxn10275_c0)
   UDP-glucose + Monoglucosyl-1,2 dianteisoheptadecanoylglycerol ⇌ UDP + Diglucosyl-1,2 dianteisoheptadecanoylglycerol  (cytosol)

144. L-glutamate 5-semialdehyde dehydratase (spontaneous) (rxn02374_c0)
   L-Glutamate5-semialdehyde → H2O + H+ + 1-Pyrroline-5-carboxylate  (cytosol)

145. L-Glutamate 5-semialdehyde:NAD+ oxidoreductase (rxn00183_c0), EC 1.2.1.88, 1.5.1.12
   H2O + NAD + L-Glutamate5-semialdehyde → 2 H+ + NADH + L-Glutamate  (cytosol)

146. 4-methyl-2-oxopentanoate:NAD+ oxidoreductase (CoA-mehtylpropanoylating) (rxn01207_c0), EC 1.2.1.25
   NAD + CoA + 4MOP → CO2 + NADH + Isovaleryl-CoA  (cytosol)

147. b-ketoacyl synthetase (Iso-C17:0) (rxn05275_c0)
   17 H+ + 12 NADPH + 6 Malonyl-CoA + Isovaleryl-CoA → 5 H2O + 6 CO2 + 12 NADP + 7 CoA + fa11  (cytosol)

148. FACOAL170(ISO) (rxn05252_c0), EC 6.2.1.2, 6.2.1.3
   ATP + CoA + fa11 → AMP + PPi + fa11coa  (cytosol)

149. isoheptadecanoyl-glycerol-3-phosphate O-acyltransferase (rxn10205_c0), EC 2.3.1.15
   Glycerol-3-phosphate + fa11coa → CoA + 1-isoheptadecanoyl-sn-glycerol 3-phosphate  (cytosol)

150. isoheptadecanoyl-1-acylglycerol-3-phosphate O-acyltransferase (rxn10214_c0), EC 2.3.1.51
   fa11coa + 1-isoheptadecanoyl-sn-glycerol 3-phosphate → H+ + CoA + 1,2-diisoheptadecanoyl-sn-glycerol 3-phosphate  (cytosol)

151. isoheptadecanoyl-phosphatidic acid phosphatase (rxn10238_c0), EC 3.1.3.4
   H2O + 1,2-diisoheptadecanoyl-sn-glycerol 3-phosphate → H+ + Phosphate + 1,2-Diisoheptadecanoyl-sn-glycerol  (cytosol)

152. isoheptadecanoyl-UDP-glucosyltransferase (monoglucosyl) (rxn10283_c0)
   UDP-glucose + 1,2-Diisoheptadecanoyl-sn-glycerol ⇌ UDP + Monoglucosyl-1,2 diisoheptadecanoylglycerol  (cytosol)

153. isoheptadecanoyl-UDP-glucosyltransferase (diglucosyl) (rxn10274_c0)
   UDP-glucose + Monoglucosyl-1,2 diisoheptadecanoylglycerol ⇌ UDP + Diglucosyl-1,2 diisoheptadecanoylglycerol  (cytosol)

154. D-galactose transport via ABC system (rxn05162_c0)
   H2O [cytosol] + ATP [cytosol] + Galactose [extracellular space] → H+ [cytosol] + ADP [cytosol] + Phosphate [cytosol] + Galactose [cytosol]
   Genes: k141_76166_678_1505

155. ATP phosphohydrolase (polar-amino-acid-importing) (rxn05164_c0), EC 3.6.3.21
   H2O [cytosol] + ATP [cytosol] + L-Histidine [extracellular space] → H+ [cytosol] + ADP [cytosol] + Phosphate [cytosol] + L-Histidine [cytosol]
   Genes: k141_74955_1_687

156. D-xylose transport via ABC system (rxn05167_c0)
   H2O [cytosol] + ATP [cytosol] + Xylose [extracellular space] → H+ [cytosol] + ADP [cytosol] + Phosphate [cytosol] + Xylose [cytosol]
   Genes: k141_76166_678_1505

157. nonpolar-amino-acid-transporting ATPase (rxn05168_c0), EC 3.6.3.22
   H2O [cytosol] + ATP [cytosol] + L-Valine [extracellular space] → H+ [cytosol] + ADP [cytosol] + Phosphate [cytosol] + L-Valine [cytosol]
   Genes: k141_108756_1162_410

158. ATP phosphohydrolase (polar-amino-acid-importing) (rxn05169_c0), EC 3.6.3.21
   H2O [cytosol] + ATP [cytosol] + L-Threonine [extracellular space] → H+ [cytosol] + ADP [cytosol] + Phosphate [cytosol] + L-Threonine [cytosol]
   Genes: k141_108756_1162_410

159. L-arabinose transport via ABC system (rxn05173_c0)
   H2O [cytosol] + ATP [cytosol] + L-Arabinose [extracellular space] → H+ [cytosol] + ADP [cytosol] + Phosphate [cytosol] + L-Arabinose [cytosol]
   Genes: k141_76166_678_1505

160. nonpolar-amino-acid-transporting ATPase (rxn05179_c0), EC 3.6.3.22
   H2O [cytosol] + ATP [cytosol] + L-Isoleucine [extracellular space] → H+ [cytosol] + ADP [cytosol] + Phosphate [cytosol] + L-Isoleucine [cytosol]
   Genes: k141_108756_1162_410

161. Uracil permease (rxn05197_c0), EC 2.A.40.-.-
   H+ [extracellular space] + Uracil [extracellular space] ⇌ H+ [cytosol] + Uracil [cytosol]
   Genes: k141_156023_1133_6

162. transport of uracil [extraorganism-cytosol](secondary symport) (rxn12368_c0)
   H+ [extracellular space] + Uracil [periplasm] ⇌ H+ [cytosol] + Uracil [cytosol]
   Genes: k141_156023_1133_6

163. Transport of citrate, extracellular (rxn05211_c0), EC 2.A.1.6.-
   3 H+ [extracellular space] + Citrate [extracellular space] ⇌ 3 H+ [cytosol] + Citrate [cytosol]
   Genes: k141_202305_1755_3026

164. transport of citrate [extraorganism-cytosol](secondary symport) (rxn12371_c0)
   H+ [extracellular space] + Citrate [periplasm] ⇌ H+ [cytosol] + Citrate [cytosol]
   Genes: k141_202305_1755_3026

165. Alanine-Sodium symporter (rxn05215_c0)
   L-Alanine [extracellular space] + Na+ [extracellular space] ⇌ L-Alanine [cytosol] + Na+ [cytosol]
   Genes: k141_170948_1174_110

166. L-alanine transport in via proton symport (rxn05496_c0)
   H+ [extracellular space] + L-Alanine [extracellular space] ⇌ H+ [cytosol] + L-Alanine [cytosol]
   Genes: k141_170948_1174_110

167. nonpolar-amino-acid-transporting ATPase (rxn05219_c0), EC 3.6.3.22
   H2O [cytosol] + ATP [cytosol] + L-Methionine [extracellular space] → H+ [cytosol] + ADP [cytosol] + Phosphate [cytosol] + L-Methionine [cytosol]
   Genes: k141_108756_1162_410

168. ATP:L-methionine S-adenosyltransferase (rxn00126_c0), EC 2.5.1.6
   H2O + ATP + L-Methionine → H+ + PPi + Phosphate + S-Adenosyl-L-methionine  (cytosol)

169. S-Adenosyl-L-methionine:glycine N-methyltransferase (rxn00270_c0), EC 2.1.1.20
   Glycine + S-Adenosyl-L-methionine ⇌ H+ + S-Adenosyl-homocysteine + Sarcosine  (cytosol)

170. S-Adenosyl-L-methionine:uroporphyrin-III C-methyltransferase (rxn02287_c0), EC 2.1.1.107
   2 S-Adenosyl-L-methionine + UroporphyrinogenIII ⇌ H+ + 2 S-Adenosyl-homocysteine + Precorrin 2  (cytosol)

171. S-adenosyl-L-methionine:N,N-dimethylglycine N-methyltransferase (rxn05011_c0), EC 2.1.1.-, 2.1.1.157, 2.1.1.161
   H+ + S-Adenosyl-homocysteine + BET → S-Adenosyl-L-methionine + Dimethylglycine  (cytosol)

172. coproporphyrinogen-III:S-adenosyl-L-methionine oxidoreductase(decarboxylating) (rxn04704_c0), EC 1.3.98.3
   2 S-Adenosyl-L-methionine + CoproporphyrinogenIII → 2 CO2 + 2 L-Methionine + 2 5'-Deoxyadenosine + ProtoporphyrinogenIX  (cytosol)

173. 5-deoxyadenosine phosphorylase (rxn39250_c0), EC 2.4.2.28
   Phosphate + 5'-Deoxyadenosine → Adenine + 5-Deoxyribose-1-phosphate  (cytosol)

174. S-methyl-5-thioribose-1-phosphate isomerase (rxn39251_c0)
   5-Deoxyribose-1-phosphate ⇌ 5-deoxy-D-ribulose-1-phosphate-c0  (cytosol)

175. 5-deoxyribulose-1-phosphate aldolase (rxn39252_c0), EC 4.1.2.62
   5-deoxy-D-ribulose-1-phosphate-c0 ⇌ Acetaldehyde + Glycerone-phosphate  (cytosol)

176. acetaldehyde transport via diffusion (extracellular to periplasm) (rxn08032_c0)
   Acetaldehyde [cytosol] ⇌ Acetaldehyde [extracellular space]

177. sn-Glycerol-3-phosphate:NAD+ 2-oxidoreductase (rxn00611_c0), EC 1.1.1.8, 1.1.1.94
   H+ + NADH + Glycerone-phosphate → NAD + Glycerol-3-phosphate  (cytosol)